Propanoate metabolism in Mycoplasma pneumoniae M129
Subsystem of AGORA2 Mycoplasma pneumoniae M129, a genome-scale metabolic model of Mycoplasma pneumoniae M129, version 2.01. It holds 4 reactions and 6 genes.
Reactions are grouped by the subsystem they have in other AGORA2 strains.

1. 2-Hydroxybutyrate:NAD+ Oxidoreductase, EC 1.1.1.27
   2-Hydroxybutyrate + Nicotinamide adenine dinucleotide <-> 2-Oxobutanoate + proton + Nicotinamide adenine dinucleotide - reduced  (cytoplasm)
   Genes: NP_110363.1 or MPN674

2. 3-Oxopropanoate:NADP+ oxidoreductase (decarboxylating, CoA-acetylating)
   Coenzyme A + 3-oxopropanoate + Nicotinamide adenine dinucleotide phosphate <-> proton + Malonyl-CoA + Nicotinamide adenine dinucleotide phosphate - reduced  (cytoplasm)

3. Phosphate acetyltransferase, EC 2.3.1.8
   hydrogenphosphate + Propanoyl-CoA -> Coenzyme A + Propanoyl phosphate  (cytoplasm)
   Genes: NP_110116.1 or MPN428

4. Propionate kinase, EC 2.7.2.1
   ADP + Propanoyl phosphate <-> ATP + Propionate  (cytoplasm)
   Genes: MPN533 or NP_110222.1

Genes: NP_110363.1, MPN674, MPN533, NP_110222.1, NP_110116.1, MPN428